LWP-GS in Bacteroides caecimuris
Subsystem of I48 (AGStecher/OMM12-Resource), a genome-scale metabolic model of Bacteroides caecimuris. It holds 3 reactions and 2 genes.

reaction | equation | compartment | EC | gene rule | PMID
rxn00690_c0: Formate:tetrahydrofolate ligase (ADP-forming) | ATP + Formate + Tetrahydrofolate → ADP + Phosphate + 10-Formyltetrahydrofolate | cytosol | 6.3.4.3 | QQR17417_1 | -
rxn01211_c0: 5,10-Methenyltetrahydrofolate 5-hydrolase(decyclizing) | H2O + 5-10-Methenyltetrahydrofolate ⇌ H+ + 10-Formyltetrahydrofolate | cytosol | 3.5.4.9 | QQR16926_1 | -
rxn00907_c0: 5,10-methylenetetrahydrofolate:NADP+ oxidoreductase | NADP + 5-10-Methylenetetrahydrofolate ⇌ NADPH + 5-10-Methenyltetrahydrofolate | cytosol | 1.5.1.5 | QQR16926_1 | -